Model Exported from COBRA Toolbox (hongzhonglu/yeast_GEM_multi_omics_analysis): Sphingoglycolipid metabolism
Organism: Saccharomyces cerevisiae S288C
82 reactions and 3 genes.

- mannosylinositol phosphorylceramide A (C24) + 1-phosphatidyl-1D-myo-inositol (1-16:0, 2-16:1) => inositol phosphomannosylinositol phosphoceramide A (C24) + diglyceride (1-16:0, 2-16:1) in the cytoplasm. inositolphosphotransferase (PI (1-16:0, 2-16:1) MIPC-A (C24)), encoded by IPT1.
- mannosylinositol phosphorylceramide A (C24) + 1-phosphatidyl-1D-myo-inositol (1-16:1, 2-16:1) => inositol phosphomannosylinositol phosphoceramide A (C24) + diglyceride (1-16:1, 2-16:1) in the cytoplasm. inositolphosphotransferase (PI (1-16:1, 2-16:1) MIPC-A (C24)), encoded by IPT1.
- mannosylinositol phosphorylceramide A (C24) + 1-phosphatidyl-1D-myo-inositol (1-18:0, 2-16:1) => inositol phosphomannosylinositol phosphoceramide A (C24) + diglyceride (1-18:0, 2-16:1) in the cytoplasm. inositolphosphotransferase (PI (1-18:0, 2-16:1) MIPC-A (C24)), encoded by IPT1.
- mannosylinositol phosphorylceramide A (C24) + 1-phosphatidyl-1D-myo-inositol (1-18:1, 2-16:1) => inositol phosphomannosylinositol phosphoceramide A (C24) + diglyceride (1-18:1, 2-16:1) in the cytoplasm. inositolphosphotransferase (PI (1-18:1, 2-16:1) MIPC-A (C24)), encoded by IPT1.
- mannosylinositol phosphorylceramide A (C24) + 1-phosphatidyl-1D-myo-inositol (1-16:0, 2-18:1) => inositol phosphomannosylinositol phosphoceramide A (C24) + diglyceride (1-16:0, 2-18:1) in the cytoplasm. inositolphosphotransferase (PI (1-16:0, 2-18:1) MIPC-A (C24)), encoded by IPT1.
- mannosylinositol phosphorylceramide A (C24) + 1-phosphatidyl-1D-myo-inositol (1-16:1, 2-18:1) => inositol phosphomannosylinositol phosphoceramide A (C24) + diglyceride (1-16:1, 2-18:1) in the cytoplasm. inositolphosphotransferase (PI (1-16:1, 2-18:1) MIPC-A (C24)), encoded by IPT1.
- mannosylinositol phosphorylceramide A (C24) + 1-phosphatidyl-1D-myo-inositol (1-18:0, 2-18:1) => inositol phosphomannosylinositol phosphoceramide A (C24) + diglyceride (1-18:0, 2-18:1) in the cytoplasm. inositolphosphotransferase (PI (1-18:0, 2-18:1) MIPC-A (C24)), encoded by IPT1.
- mannosylinositol phosphorylceramide A (C24) + 1-phosphatidyl-1D-myo-inositol (1-18:1, 2-18:1) => inositol phosphomannosylinositol phosphoceramide A (C24) + diglyceride (1-18:1, 2-18:1) in the cytoplasm. inositolphosphotransferase (PI (1-18:1, 2-18:1) MIPC-A (C24)), encoded by IPT1.
- mannosylinositol phosphorylceramide A (C26) + 1-phosphatidyl-1D-myo-inositol (1-16:0, 2-16:1) => inositol phosphomannosylinositol phosphoceramide A (C26) + diglyceride (1-16:0, 2-16:1) in the cytoplasm. inositolphosphotransferase (PI (1-16:0, 2-16:1) MIPC-A (C26)), encoded by IPT1.
- mannosylinositol phosphorylceramide A (C26) + 1-phosphatidyl-1D-myo-inositol (1-16:1, 2-16:1) => inositol phosphomannosylinositol phosphoceramide A (C26) + diglyceride (1-16:1, 2-16:1) in the cytoplasm. inositolphosphotransferase (PI (1-16:1, 2-16:1) MIPC-A (C26)), encoded by IPT1.
- mannosylinositol phosphorylceramide A (C26) + 1-phosphatidyl-1D-myo-inositol (1-18:0, 2-16:1) => inositol phosphomannosylinositol phosphoceramide A (C26) + diglyceride (1-18:0, 2-16:1) in the cytoplasm. inositolphosphotransferase (PI (1-18:0, 2-16:1) MIPC-A (C26)), encoded by IPT1.
- mannosylinositol phosphorylceramide A (C26) + 1-phosphatidyl-1D-myo-inositol (1-18:1, 2-16:1) => inositol phosphomannosylinositol phosphoceramide A (C26) + diglyceride (1-18:1, 2-16:1) in the cytoplasm. inositolphosphotransferase (PI (1-18:1, 2-16:1) MIPC-A (C26)), encoded by IPT1.
- mannosylinositol phosphorylceramide A (C26) + 1-phosphatidyl-1D-myo-inositol (1-16:0, 2-18:1) => inositol phosphomannosylinositol phosphoceramide A (C26) + diglyceride (1-16:0, 2-18:1) in the cytoplasm. inositolphosphotransferase (PI (1-16:0, 2-18:1) MIPC-A (C26)), encoded by IPT1.
- mannosylinositol phosphorylceramide A (C26) + 1-phosphatidyl-1D-myo-inositol (1-16:1, 2-18:1) => inositol phosphomannosylinositol phosphoceramide A (C26) + diglyceride (1-16:1, 2-18:1) in the cytoplasm. inositolphosphotransferase (PI (1-16:1, 2-18:1) MIPC-A (C26)), encoded by IPT1.
- mannosylinositol phosphorylceramide A (C26) + 1-phosphatidyl-1D-myo-inositol (1-18:0, 2-18:1) => inositol phosphomannosylinositol phosphoceramide A (C26) + diglyceride (1-18:0, 2-18:1) in the cytoplasm. inositolphosphotransferase (PI (1-18:0, 2-18:1) MIPC-A (C26)), encoded by IPT1.
- mannosylinositol phosphorylceramide A (C26) + 1-phosphatidyl-1D-myo-inositol (1-18:1, 2-18:1) => inositol phosphomannosylinositol phosphoceramide A (C26) + diglyceride (1-18:1, 2-18:1) in the cytoplasm. inositolphosphotransferase (PI (1-18:1, 2-18:1) MIPC-A (C26)), encoded by IPT1.
- mannosylinositol phosphorylceramide B' (C24) + 1-phosphatidyl-1D-myo-inositol (1-16:0, 2-16:1) => inositol phosphomannosylinositol phosphoceramide B' (C24) + diglyceride (1-16:0, 2-16:1) in the cytoplasm. inositolphosphotransferase (PI (1-16:0, 2-16:1) MIPC-B' (C24)), encoded by IPT1.
- mannosylinositol phosphorylceramide B' (C24) + 1-phosphatidyl-1D-myo-inositol (1-16:1, 2-16:1) => inositol phosphomannosylinositol phosphoceramide B' (C24) + diglyceride (1-16:1, 2-16:1) in the cytoplasm. inositolphosphotransferase (PI (1-16:1, 2-16:1) MIPC-B' (C24)), encoded by IPT1.
- mannosylinositol phosphorylceramide B' (C24) + 1-phosphatidyl-1D-myo-inositol (1-18:0, 2-16:1) => inositol phosphomannosylinositol phosphoceramide B' (C24) + diglyceride (1-18:0, 2-16:1) in the cytoplasm. inositolphosphotransferase (PI (1-18:0, 2-16:1) MIPC-B' (C24)), encoded by IPT1.
- mannosylinositol phosphorylceramide B' (C24) + 1-phosphatidyl-1D-myo-inositol (1-18:1, 2-16:1) => inositol phosphomannosylinositol phosphoceramide B' (C24) + diglyceride (1-18:1, 2-16:1) in the cytoplasm. inositolphosphotransferase (PI (1-18:1, 2-16:1) MIPC-B' (C24)), encoded by IPT1.
- mannosylinositol phosphorylceramide B' (C24) + 1-phosphatidyl-1D-myo-inositol (1-16:0, 2-18:1) => inositol phosphomannosylinositol phosphoceramide B' (C24) + diglyceride (1-16:0, 2-18:1) in the cytoplasm. inositolphosphotransferase (PI (1-16:0, 2-18:1) MIPC-B' (C24)), encoded by IPT1.
- mannosylinositol phosphorylceramide B' (C24) + 1-phosphatidyl-1D-myo-inositol (1-16:1, 2-18:1) => inositol phosphomannosylinositol phosphoceramide B' (C24) + diglyceride (1-16:1, 2-18:1) in the cytoplasm. inositolphosphotransferase (PI (1-16:1, 2-18:1) MIPC-B' (C24)), encoded by IPT1.
- mannosylinositol phosphorylceramide B' (C24) + 1-phosphatidyl-1D-myo-inositol (1-18:0, 2-18:1) => inositol phosphomannosylinositol phosphoceramide B' (C24) + diglyceride (1-18:0, 2-18:1) in the cytoplasm. inositolphosphotransferase (PI (1-18:0, 2-18:1) MIPC-B' (C24)), encoded by IPT1.
- mannosylinositol phosphorylceramide B' (C24) + 1-phosphatidyl-1D-myo-inositol (1-18:1, 2-18:1) => inositol phosphomannosylinositol phosphoceramide B' (C24) + diglyceride (1-18:1, 2-18:1) in the cytoplasm. inositolphosphotransferase (PI (1-18:1, 2-18:1) MIPC-B' (C24)), encoded by IPT1.
- mannosylinositol phosphorylceramide B' (C26) + 1-phosphatidyl-1D-myo-inositol (1-16:0, 2-16:1) => inositol phosphomannosylinositol phosphoceramide B' (C26) + diglyceride (1-16:0, 2-16:1) in the cytoplasm. inositolphosphotransferase (PI (1-16:0, 2-16:1) MIPC-B' (C26)), encoded by IPT1.
- mannosylinositol phosphorylceramide B' (C26) + 1-phosphatidyl-1D-myo-inositol (1-16:1, 2-16:1) => inositol phosphomannosylinositol phosphoceramide B' (C26) + diglyceride (1-16:1, 2-16:1) in the cytoplasm. inositolphosphotransferase (PI (1-16:1, 2-16:1) MIPC-B' (C26)), encoded by IPT1.
- mannosylinositol phosphorylceramide B' (C26) + 1-phosphatidyl-1D-myo-inositol (1-18:0, 2-16:1) => inositol phosphomannosylinositol phosphoceramide B' (C26) + diglyceride (1-18:0, 2-16:1) in the cytoplasm. inositolphosphotransferase (PI (1-18:0, 2-16:1) MIPC-B' (C26)), encoded by IPT1.
- mannosylinositol phosphorylceramide B' (C26) + 1-phosphatidyl-1D-myo-inositol (1-18:1, 2-16:1) => inositol phosphomannosylinositol phosphoceramide B' (C26) + diglyceride (1-18:1, 2-16:1) in the cytoplasm. inositolphosphotransferase (PI (1-18:1, 2-16:1) MIPC-B' (C26)), encoded by IPT1.
- mannosylinositol phosphorylceramide B' (C26) + 1-phosphatidyl-1D-myo-inositol (1-16:0, 2-18:1) => inositol phosphomannosylinositol phosphoceramide B' (C26) + diglyceride (1-16:0, 2-18:1) in the cytoplasm. inositolphosphotransferase (PI (1-16:0, 2-18:1) MIPC-B' (C26)), encoded by IPT1.
- mannosylinositol phosphorylceramide B' (C26) + 1-phosphatidyl-1D-myo-inositol (1-16:1, 2-18:1) => inositol phosphomannosylinositol phosphoceramide B' (C26) + diglyceride (1-16:1, 2-18:1) in the cytoplasm. inositolphosphotransferase (PI (1-16:1, 2-18:1) MIPC-B' (C26)), encoded by IPT1.
- mannosylinositol phosphorylceramide B' (C26) + 1-phosphatidyl-1D-myo-inositol (1-18:0, 2-18:1) => inositol phosphomannosylinositol phosphoceramide B' (C26) + diglyceride (1-18:0, 2-18:1) in the cytoplasm. inositolphosphotransferase (PI (1-18:0, 2-18:1) MIPC-B' (C26)), encoded by IPT1.
- mannosylinositol phosphorylceramide B' (C26) + 1-phosphatidyl-1D-myo-inositol (1-18:1, 2-18:1) => inositol phosphomannosylinositol phosphoceramide B' (C26) + diglyceride (1-18:1, 2-18:1) in the cytoplasm. inositolphosphotransferase (PI (1-18:1, 2-18:1) MIPC-B' (C26)), encoded by IPT1.
- mannosylinositol phosphorylceramide B (C24) + 1-phosphatidyl-1D-myo-inositol (1-16:0, 2-16:1) => inositol phosphomannosylinositol phosphoceramide B (C24) + diglyceride (1-16:0, 2-16:1) in the cytoplasm. inositolphosphotransferase (PI (1-16:0, 2-16:1) MIPC-B (C24)), encoded by IPT1.
- mannosylinositol phosphorylceramide B (C24) + 1-phosphatidyl-1D-myo-inositol (1-16:1, 2-16:1) => inositol phosphomannosylinositol phosphoceramide B (C24) + diglyceride (1-16:1, 2-16:1) in the cytoplasm. inositolphosphotransferase (PI (1-16:1, 2-16:1) MIPC-B (C24)), encoded by IPT1.
- mannosylinositol phosphorylceramide B (C24) + 1-phosphatidyl-1D-myo-inositol (1-18:0, 2-16:1) => inositol phosphomannosylinositol phosphoceramide B (C24) + diglyceride (1-18:0, 2-16:1) in the cytoplasm. inositolphosphotransferase (PI (1-18:0, 2-16:1) MIPC-B (C24)), encoded by IPT1.
- mannosylinositol phosphorylceramide B (C24) + 1-phosphatidyl-1D-myo-inositol (1-18:1, 2-16:1) => inositol phosphomannosylinositol phosphoceramide B (C24) + diglyceride (1-18:1, 2-16:1) in the cytoplasm. inositolphosphotransferase (PI (1-18:1, 2-16:1) MIPC-B (C24)), encoded by IPT1.
- mannosylinositol phosphorylceramide B (C24) + 1-phosphatidyl-1D-myo-inositol (1-16:0, 2-18:1) => inositol phosphomannosylinositol phosphoceramide B (C24) + diglyceride (1-16:0, 2-18:1) in the cytoplasm. inositolphosphotransferase (PI (1-16:0, 2-18:1) MIPC-B (C24)), encoded by IPT1.
- mannosylinositol phosphorylceramide B (C24) + 1-phosphatidyl-1D-myo-inositol (1-16:1, 2-18:1) => inositol phosphomannosylinositol phosphoceramide B (C24) + diglyceride (1-16:1, 2-18:1) in the cytoplasm. inositolphosphotransferase (PI (1-16:1, 2-18:1) MIPC-B (C24)), encoded by IPT1.
- mannosylinositol phosphorylceramide B (C24) + 1-phosphatidyl-1D-myo-inositol (1-18:0, 2-18:1) => inositol phosphomannosylinositol phosphoceramide B (C24) + diglyceride (1-18:0, 2-18:1) in the cytoplasm. inositolphosphotransferase (PI (1-18:0, 2-18:1) MIPC-B (C24)), encoded by IPT1.
- mannosylinositol phosphorylceramide B (C24) + 1-phosphatidyl-1D-myo-inositol (1-18:1, 2-18:1) => inositol phosphomannosylinositol phosphoceramide B (C24) + diglyceride (1-18:1, 2-18:1) in the cytoplasm. inositolphosphotransferase (PI (1-18:1, 2-18:1) MIPC-B (C24)), encoded by IPT1.
- mannosylinositol phosphorylceramide B (C26) + 1-phosphatidyl-1D-myo-inositol (1-16:0, 2-16:1) => inositol phosphomannosylinositol phosphoceramide B (C26) + diglyceride (1-16:0, 2-16:1) in the cytoplasm. inositolphosphotransferase (PI (1-16:0, 2-16:1) MIPC-B (C26)), encoded by IPT1.
- mannosylinositol phosphorylceramide B (C26) + 1-phosphatidyl-1D-myo-inositol (1-16:1, 2-16:1) => inositol phosphomannosylinositol phosphoceramide B (C26) + diglyceride (1-16:1, 2-16:1) in the cytoplasm. inositolphosphotransferase (PI (1-16:1, 2-16:1) MIPC-B (C26)), encoded by IPT1.
- mannosylinositol phosphorylceramide B (C26) + 1-phosphatidyl-1D-myo-inositol (1-18:0, 2-16:1) => inositol phosphomannosylinositol phosphoceramide B (C26) + diglyceride (1-18:0, 2-16:1) in the cytoplasm. inositolphosphotransferase (PI (1-18:0, 2-16:1) MIPC-B (C26)), encoded by IPT1.
- mannosylinositol phosphorylceramide B (C26) + 1-phosphatidyl-1D-myo-inositol (1-18:1, 2-16:1) => inositol phosphomannosylinositol phosphoceramide B (C26) + diglyceride (1-18:1, 2-16:1) in the cytoplasm. inositolphosphotransferase (PI (1-18:1, 2-16:1) MIPC-B (C26)), encoded by IPT1.
- mannosylinositol phosphorylceramide B (C26) + 1-phosphatidyl-1D-myo-inositol (1-16:0, 2-18:1) => inositol phosphomannosylinositol phosphoceramide B (C26) + diglyceride (1-16:0, 2-18:1) in the cytoplasm. inositolphosphotransferase (PI (1-16:0, 2-18:1) MIPC-B (C26)), encoded by IPT1.
- mannosylinositol phosphorylceramide B (C26) + 1-phosphatidyl-1D-myo-inositol (1-16:1, 2-18:1) => inositol phosphomannosylinositol phosphoceramide B (C26) + diglyceride (1-16:1, 2-18:1) in the cytoplasm. inositolphosphotransferase (PI (1-16:1, 2-18:1) MIPC-B (C26)), encoded by IPT1.
- mannosylinositol phosphorylceramide B (C26) + 1-phosphatidyl-1D-myo-inositol (1-18:0, 2-18:1) => inositol phosphomannosylinositol phosphoceramide B (C26) + diglyceride (1-18:0, 2-18:1) in the cytoplasm. inositolphosphotransferase (PI (1-18:0, 2-18:1) MIPC-B (C26)), encoded by IPT1.
- mannosylinositol phosphorylceramide B (C26) + 1-phosphatidyl-1D-myo-inositol (1-18:1, 2-18:1) => inositol phosphomannosylinositol phosphoceramide B (C26) + diglyceride (1-18:1, 2-18:1) in the cytoplasm. inositolphosphotransferase (PI (1-18:1, 2-18:1) MIPC-B (C26)), encoded by IPT1.
- mannosylinositol phosphorylceramide C (C24) + 1-phosphatidyl-1D-myo-inositol (1-16:0, 2-16:1) => inositol phosphomannosylinositol phosphoceramide C (C24) + diglyceride (1-16:0, 2-16:1) in the cytoplasm. inositolphosphotransferase (PI (1-16:0, 2-16:1) MIPC-C (C24)), encoded by IPT1.
- mannosylinositol phosphorylceramide C (C24) + 1-phosphatidyl-1D-myo-inositol (1-16:1, 2-16:1) => inositol phosphomannosylinositol phosphoceramide C (C24) + diglyceride (1-16:1, 2-16:1) in the cytoplasm. inositolphosphotransferase (PI (1-16:1, 2-16:1) MIPC-C (C24)), encoded by IPT1.
- mannosylinositol phosphorylceramide C (C24) + 1-phosphatidyl-1D-myo-inositol (1-18:0, 2-16:1) => inositol phosphomannosylinositol phosphoceramide C (C24) + diglyceride (1-18:0, 2-16:1) in the cytoplasm. inositolphosphotransferase (PI (1-18:0, 2-16:1) MIPC-C (C24)), encoded by IPT1.
- mannosylinositol phosphorylceramide C (C24) + 1-phosphatidyl-1D-myo-inositol (1-18:1, 2-16:1) => inositol phosphomannosylinositol phosphoceramide C (C24) + diglyceride (1-18:1, 2-16:1) in the cytoplasm. inositolphosphotransferase (PI (1-18:1, 2-16:1) MIPC-C (C24)), encoded by IPT1.
- mannosylinositol phosphorylceramide C (C24) + 1-phosphatidyl-1D-myo-inositol (1-16:0, 2-18:1) => inositol phosphomannosylinositol phosphoceramide C (C24) + diglyceride (1-16:0, 2-18:1) in the cytoplasm. inositolphosphotransferase (PI (1-16:0, 2-18:1) MIPC-C (C24)), encoded by IPT1.
- mannosylinositol phosphorylceramide C (C24) + 1-phosphatidyl-1D-myo-inositol (1-16:1, 2-18:1) => inositol phosphomannosylinositol phosphoceramide C (C24) + diglyceride (1-16:1, 2-18:1) in the cytoplasm. inositolphosphotransferase (PI (1-16:1, 2-18:1) MIPC-C (C24)), encoded by IPT1.
- mannosylinositol phosphorylceramide C (C24) + 1-phosphatidyl-1D-myo-inositol (1-18:0, 2-18:1) => inositol phosphomannosylinositol phosphoceramide C (C24) + diglyceride (1-18:0, 2-18:1) in the cytoplasm. inositolphosphotransferase (PI (1-18:0, 2-18:1) MIPC-C (C24)), encoded by IPT1.
- mannosylinositol phosphorylceramide C (C24) + 1-phosphatidyl-1D-myo-inositol (1-18:1, 2-18:1) => inositol phosphomannosylinositol phosphoceramide C (C24) + diglyceride (1-18:1, 2-18:1) in the cytoplasm. inositolphosphotransferase (PI (1-18:1, 2-18:1) MIPC-C (C24)), encoded by IPT1.
- mannosylinositol phosphorylceramide C (C26) + 1-phosphatidyl-1D-myo-inositol (1-16:0, 2-16:1) => inositol phosphomannosylinositol phosphoceramide C (C26) + diglyceride (1-16:0, 2-16:1) in the cytoplasm. inositolphosphotransferase (PI (1-16:0, 2-16:1) MIPC-C (C26)), encoded by IPT1.
- mannosylinositol phosphorylceramide C (C26) + 1-phosphatidyl-1D-myo-inositol (1-16:1, 2-16:1) => inositol phosphomannosylinositol phosphoceramide C (C26) + diglyceride (1-16:1, 2-16:1) in the cytoplasm. inositolphosphotransferase (PI (1-16:1, 2-16:1) MIPC-C (C26)), encoded by IPT1.
- mannosylinositol phosphorylceramide C (C26) + 1-phosphatidyl-1D-myo-inositol (1-18:0, 2-16:1) => inositol phosphomannosylinositol phosphoceramide C (C26) + diglyceride (1-18:0, 2-16:1) in the cytoplasm. inositolphosphotransferase (PI (1-18:0, 2-16:1) MIPC-C (C26)), encoded by IPT1.
- mannosylinositol phosphorylceramide C (C26) + 1-phosphatidyl-1D-myo-inositol (1-18:1, 2-16:1) => inositol phosphomannosylinositol phosphoceramide C (C26) + diglyceride (1-18:1, 2-16:1) in the cytoplasm. inositolphosphotransferase (PI (1-18:1, 2-16:1) MIPC-C (C26)), encoded by IPT1.
- mannosylinositol phosphorylceramide C (C26) + 1-phosphatidyl-1D-myo-inositol (1-16:0, 2-18:1) => inositol phosphomannosylinositol phosphoceramide C (C26) + diglyceride (1-16:0, 2-18:1) in the cytoplasm. inositolphosphotransferase (PI (1-16:0, 2-18:1) MIPC-C (C26)), encoded by IPT1.
- mannosylinositol phosphorylceramide C (C26) + 1-phosphatidyl-1D-myo-inositol (1-16:1, 2-18:1) => inositol phosphomannosylinositol phosphoceramide C (C26) + diglyceride (1-16:1, 2-18:1) in the cytoplasm. inositolphosphotransferase (PI (1-16:1, 2-18:1) MIPC-C (C26)), encoded by IPT1.
- mannosylinositol phosphorylceramide C (C26) + 1-phosphatidyl-1D-myo-inositol (1-18:0, 2-18:1) => inositol phosphomannosylinositol phosphoceramide C (C26) + diglyceride (1-18:0, 2-18:1) in the cytoplasm. inositolphosphotransferase (PI (1-18:0, 2-18:1) MIPC-C (C26)), encoded by IPT1.
- mannosylinositol phosphorylceramide C (C26) + 1-phosphatidyl-1D-myo-inositol (1-18:1, 2-18:1) => inositol phosphomannosylinositol phosphoceramide C (C26) + diglyceride (1-18:1, 2-18:1) in the cytoplasm. inositolphosphotransferase (PI (1-18:1, 2-18:1) MIPC-C (C26)), encoded by IPT1.
- mannosylinositol phosphorylceramide D (C24) + 1-phosphatidyl-1D-myo-inositol (1-16:0, 2-16:1) => inositol phosphomannosylinositol phosphoceramide D (C24) + diglyceride (1-16:0, 2-16:1) in the cytoplasm. inositolphosphotransferase (PI (1-16:0, 2-16:1) MIPC-D (C24)), encoded by IPT1.
- mannosylinositol phosphorylceramide D (C24) + 1-phosphatidyl-1D-myo-inositol (1-16:1, 2-16:1) => inositol phosphomannosylinositol phosphoceramide D (C24) + diglyceride (1-16:1, 2-16:1) in the cytoplasm. inositolphosphotransferase (PI (1-16:1, 2-16:1) MIPC-D (C24)), encoded by IPT1.
- mannosylinositol phosphorylceramide D (C24) + 1-phosphatidyl-1D-myo-inositol (1-18:0, 2-16:1) => inositol phosphomannosylinositol phosphoceramide D (C24) + diglyceride (1-18:0, 2-16:1) in the cytoplasm. inositolphosphotransferase (PI (1-18:0, 2-16:1) MIPC-D (C24)), encoded by IPT1.
- mannosylinositol phosphorylceramide D (C24) + 1-phosphatidyl-1D-myo-inositol (1-18:1, 2-16:1) => inositol phosphomannosylinositol phosphoceramide D (C24) + diglyceride (1-18:1, 2-16:1) in the cytoplasm. inositolphosphotransferase (PI (1-18:1, 2-16:1) MIPC-D (C24)), encoded by IPT1.
- mannosylinositol phosphorylceramide D (C24) + 1-phosphatidyl-1D-myo-inositol (1-16:0, 2-18:1) => inositol phosphomannosylinositol phosphoceramide D (C24) + diglyceride (1-16:0, 2-18:1) in the cytoplasm. inositolphosphotransferase (PI (1-16:0, 2-18:1) MIPC-D (C24)), encoded by IPT1.
- mannosylinositol phosphorylceramide D (C24) + 1-phosphatidyl-1D-myo-inositol (1-16:1, 2-18:1) => inositol phosphomannosylinositol phosphoceramide D (C24) + diglyceride (1-16:1, 2-18:1) in the cytoplasm. inositolphosphotransferase (PI (1-16:1, 2-18:1) MIPC-D (C24)), encoded by IPT1.
- mannosylinositol phosphorylceramide D (C24) + 1-phosphatidyl-1D-myo-inositol (1-18:0, 2-18:1) => inositol phosphomannosylinositol phosphoceramide D (C24) + diglyceride (1-18:0, 2-18:1) in the cytoplasm. inositolphosphotransferase (PI (1-18:0, 2-18:1) MIPC-D (C24)), encoded by IPT1.
- mannosylinositol phosphorylceramide D (C24) + 1-phosphatidyl-1D-myo-inositol (1-18:1, 2-18:1) => inositol phosphomannosylinositol phosphoceramide D (C24) + diglyceride (1-18:1, 2-18:1) in the cytoplasm. inositolphosphotransferase (PI (1-18:1, 2-18:1) MIPC-D (C24)), encoded by IPT1.
- mannosylinositol phosphorylceramide D (C26) + 1-phosphatidyl-1D-myo-inositol (1-16:0, 2-16:1) => inositol phosphomannosylinositol phosphoceramide D (C26) + diglyceride (1-16:0, 2-16:1) in the cytoplasm. inositolphosphotransferase (PI (1-16:0, 2-16:1) MIPC-D (C26)), encoded by IPT1.
- mannosylinositol phosphorylceramide D (C26) + 1-phosphatidyl-1D-myo-inositol (1-16:1, 2-16:1) => inositol phosphomannosylinositol phosphoceramide D (C26) + diglyceride (1-16:1, 2-16:1) in the cytoplasm. inositolphosphotransferase (PI (1-16:1, 2-16:1) MIPC-D (C26)), encoded by IPT1.
- mannosylinositol phosphorylceramide D (C26) + 1-phosphatidyl-1D-myo-inositol (1-18:0, 2-16:1) => inositol phosphomannosylinositol phosphoceramide D (C26) + diglyceride (1-18:0, 2-16:1) in the cytoplasm. inositolphosphotransferase (PI (1-18:0, 2-16:1) MIPC-D (C26)), encoded by IPT1.
- mannosylinositol phosphorylceramide D (C26) + 1-phosphatidyl-1D-myo-inositol (1-18:1, 2-16:1) => inositol phosphomannosylinositol phosphoceramide D (C26) + diglyceride (1-18:1, 2-16:1) in the cytoplasm. inositolphosphotransferase (PI (1-18:1, 2-16:1) MIPC-D (C26)), encoded by IPT1.
- mannosylinositol phosphorylceramide D (C26) + 1-phosphatidyl-1D-myo-inositol (1-16:0, 2-18:1) => inositol phosphomannosylinositol phosphoceramide D (C26) + diglyceride (1-16:0, 2-18:1) in the cytoplasm. inositolphosphotransferase (PI (1-16:0, 2-18:1) MIPC-D (C26)), encoded by IPT1.
- mannosylinositol phosphorylceramide D (C26) + 1-phosphatidyl-1D-myo-inositol (1-16:1, 2-18:1) => inositol phosphomannosylinositol phosphoceramide D (C26) + diglyceride (1-16:1, 2-18:1) in the cytoplasm. inositolphosphotransferase (PI (1-16:1, 2-18:1) MIPC-D (C26)), encoded by IPT1.
- mannosylinositol phosphorylceramide D (C26) + 1-phosphatidyl-1D-myo-inositol (1-18:0, 2-18:1) => inositol phosphomannosylinositol phosphoceramide D (C26) + diglyceride (1-18:0, 2-18:1) in the cytoplasm. inositolphosphotransferase (PI (1-18:0, 2-18:1) MIPC-D (C26)), encoded by IPT1.
- mannosylinositol phosphorylceramide D (C26) + 1-phosphatidyl-1D-myo-inositol (1-18:1, 2-18:1) => inositol phosphomannosylinositol phosphoceramide D (C26) + diglyceride (1-18:1, 2-18:1) in the cytoplasm. inositolphosphotransferase (PI (1-18:1, 2-18:1) MIPC-D (C26)), encoded by IPT1.
- ceramide-1 (C24) + 1-phosphatidyl-1D-myo-inositol (1-18:1, 2-18:1) => inositol-P-ceramide A (C24) + diglyceride (1-18:1, 2-18:1) in the cytoplasm. IPC synthase (PI (1-18:1, 2-18:1) ceramide-1 (C24)), encoded by KEI1 and AUR1.
- ceramide-3 (C26) + 1-phosphatidyl-1D-myo-inositol (1-18:0, 2-16:1) => inositol-P-ceramide C (C26) + diglyceride (1-18:0, 2-16:1) in the cytoplasm. IPC synthase (PI (1-18:0, 2-16:1) ceramide-3 (C26)), encoded by KEI1 and AUR1.